# Nucleotide metabolism - Caulobacter henricii
KEGG pathway chq01232
Organism: Caulobacter henricii (Prokaryotes > Bacteria > Alphaproteobacteria > Caulobacter)
Projected from a reference pathway through KEGG orthologs, so not all of it need apply to this organism.
Class: Pathway map

Deoxyribonucleotide biosynthesis, ADP/GDP/CDP/UDP => dATP/dGTP/dCTP/dUTP (module M00053, complete in this genome):
(1) ADP => dADP. dADP + Thioredoxin disulfide + H2O <=> Thioredoxin + ADP (R02017, EC 1.17.4.1). Catalysed by ribonucleoside-diphosphate reductase alpha chain: AQ619_01030, AQ619_09200; ribonucleoside-diphosphate reductase beta chain: AQ619_01185.
(2) dADP <=> dATP. ATP + dADP <=> ADP + dATP (R01137, EC 2.7.4.6). Catalysed by nucleoside-diphosphate kinase: ndk (AQ619_08270).
(3) New starting compound: GDP => dGDP. dGDP + Thioredoxin disulfide + H2O <=> GDP + Thioredoxin (R02019, EC 1.17.4.1). Catalysed by ribonucleoside-diphosphate reductase alpha chain: AQ619_01030, AQ619_09200; ribonucleoside-diphosphate reductase beta chain: AQ619_01185.
(4) dGDP <=> dGTP. ATP + dGDP <=> ADP + dGTP (R01857, EC 2.7.4.6). Catalysed by nucleoside-diphosphate kinase: ndk.
(5) New starting compound: CDP => dCDP. dCDP + Thioredoxin disulfide + H2O <=> Thioredoxin + CDP (R02024, EC 1.17.4.1). Catalysed by ribonucleoside-diphosphate reductase alpha chain: AQ619_01030, AQ619_09200; ribonucleoside-diphosphate reductase beta chain: AQ619_01185.
(6) dCDP <=> dCTP. ATP + dCDP <=> ADP + dCTP (R02326, EC 2.7.4.6). Catalysed by nucleoside-diphosphate kinase: ndk.
(7) New starting compound: UDP <=> dUDP. dUDP + Thioredoxin disulfide + H2O <=> Thioredoxin + UDP (R02018, EC 1.17.4.1). Catalysed by ribonucleoside-diphosphate reductase alpha chain: AQ619_01030, AQ619_09200; ribonucleoside-diphosphate reductase beta chain: AQ619_01185.
(8) dUDP <=> dUTP. ATP + dUDP <=> ADP + dUTP (R02331, EC 2.7.4.6). Catalysed by nucleoside-diphosphate kinase: ndk.

Pyrimidine deoxyribonucleotide biosynthesis, UDP => dTTP (module M00938, complete in this genome):
(1) UDP <=> dUDP. Reaction R02018 (AQ619_01030, AQ619_09200, AQ619_01185), as in step 7 of module M00053.
(2) dUDP <=> dUTP. Reaction R02331 (ndk), as in step 8 of module M00053.
(3) dUTP => dUMP. dUTP + H2O <=> dUMP + Diphosphate (R02100, EC 3.6.1.23). Catalysed by dUTP diphosphatase: AQ619_18055.
(4) dUMP => dTMP. dUMP + 5,10-Methylenetetrahydrofolate <=> Dihydrofolate + dTMP (R02101, EC 2.1.1.45). Catalysed by thymidylate synthase: AQ619_11935.
(5) dTMP => dTDP. ATP + dTMP <=> ADP + dTDP (R02094, EC 2.7.4.9). Catalysed by dTMP kinase: AQ619_08750.
(6) dTDP <=> dTTP. ATP + dTDP <=> ADP + dTTP (R02093, EC 2.7.4.6). Catalysed by nucleoside-diphosphate kinase: ndk.

Guanine ribonucleotide biosynthesis, IMP => GDP,GTP (module M00050, complete in this genome):
(1) IMP => Xanthosine 5'-phosphate. IMP + NAD+ + H2O <=> Xanthosine 5'-phosphate + NADH + H+ (R01130, EC 1.1.1.205). Catalysed by IMP dehydrogenase: AQ619_07940.
(2) Xanthosine 5'-phosphate => GMP. ATP + Xanthosine 5'-phosphate + Ammonia <=> AMP + Diphosphate + GMP (R01230, EC 6.3.5.2). Catalysed by GMP synthase (glutamine-hydrolysing): guaA (AQ619_07955). Alternatively: ATP + Xanthosine 5'-phosphate + L-Glutamine + H2O <=> AMP + Diphosphate + GMP + L-Glutamate (R01231, EC 6.3.5.2). Catalysed by GMP synthase (glutamine-hydrolysing): guaA.
(3) GMP <=> GDP. ATP + GMP <=> ADP + GDP (R00332, EC 2.7.4.8). Catalysed by guanylate kinase: AQ619_08205.
(4) GDP <=> GTP. ATP + GDP <=> ADP + GTP (R00330, EC 2.7.4.6). Catalysed by nucleoside-diphosphate kinase: ndk.

Pyrimidine ribonucleotide biosynthesis, UMP => UDP/UTP,CDP/CTP (module M00052, complete in this genome):
(1) UMP <=> UDP. ATP + UMP <=> ADP + UDP (R00158, EC 2.7.4.22). Catalysed by uridylate kinase: pyrH (AQ619_08630).
(2) UDP <=> UTP. ATP + UDP <=> ADP + UTP (R00156, EC 2.7.4.6). Catalysed by nucleoside-diphosphate kinase: ndk.
(3) UTP => CTP. ATP + UTP + Ammonia <=> ADP + Orthophosphate + CTP (R00571, EC 6.3.4.2). Catalysed by CTP synthase: AQ619_08935. Alternatively: ATP + UTP + L-Glutamine + H2O <=> ADP + Orthophosphate + CTP + L-Glutamate (R00573, EC 6.3.4.2). Catalysed by CTP synthase: AQ619_08935.
(4) CTP <=> CDP. ATP + CDP <=> ADP + CTP (R00570, EC 2.7.4.6). Catalysed by nucleoside-diphosphate kinase: ndk.

Adenine ribonucleotide degradation, AMP => Urate (module M00958, complete in this genome):
(1) AMP => IMP. Reaction R00181. No gene is listed for this step.
(2) IMP => Inosine. IMP + H2O <=> Inosine + Orthophosphate (R01126, EC 3.1.3.5). Catalysed by 5'/3'-nucleotidase: AQ619_11295.
(3) From the substrate of step 1: AMP => Adenosine. AMP + H2O <=> Adenosine + Orthophosphate (R00183, EC 3.1.3.5). Catalysed by 5'/3'-nucleotidase: AQ619_11295.
(4) Adenosine => Inosine. Adenosine + H2O <=> Inosine + Ammonia (R01560, EC 3.5.4.4). Catalysed by purine-nucleoside/S-methyl-5'-thioadenosine phosphorylase / adenosine deaminase: AQ619_01825.
(5) Inosine <=> Hypoxanthine. Inosine + Orthophosphate <=> Hypoxanthine + alpha-D-Ribose 1-phosphate (R01863, EC 2.4.2.1). Catalysed by purine-nucleoside/S-methyl-5'-thioadenosine phosphorylase / adenosine deaminase: AQ619_01825.
(6) Hypoxanthine => Xanthine. Hypoxanthine + NAD+ + H2O <=> Xanthine + NADH + H+ (R01768, EC 1.17.1.4). Catalysed by xanthine dehydrogenase small subunit: AQ619_04430; xanthine dehydrogenase large subunit: AQ619_04435.
(7) Xanthine => Urate. Xanthine + NAD+ + H2O <=> Urate + NADH + H+ (R02103, EC 1.17.1.4). Catalysed by xanthine dehydrogenase small subunit: AQ619_04430; xanthine dehydrogenase large subunit: AQ619_04435.

Adenine ribonucleotide biosynthesis, IMP => ADP,ATP (module M00049, complete in this genome):
(1) IMP => N6-(1,2-Dicarboxyethyl)-AMP. GTP + IMP + L-Aspartate <=> GDP + Orthophosphate + N6-(1,2-Dicarboxyethyl)-AMP (R01135, EC 6.3.4.4). Catalysed by adenylosuccinate synthase: AQ619_03175.
(2) N6-(1,2-Dicarboxyethyl)-AMP => AMP. N6-(1,2-Dicarboxyethyl)-AMP <=> Fumarate + AMP (R01083, EC 4.3.2.2). Catalysed by adenylosuccinate lyase: AQ619_05405.
(3) AMP <=> ADP. ATP + AMP <=> 2 ADP (R00127, EC 2.7.4.3). Catalysed by adenylate kinase: AQ619_06325.
(4) ADP <=> ATP. ATP + NDP <=> ADP + Nucleoside triphosphate (R00331, EC 2.7.4.6). Catalysed by nucleoside-diphosphate kinase: ndk.

Guanine ribonucleotide degradation, GMP => Urate (module M00959, complete in this genome):
(1) GMP => Guanosine. GMP + H2O <=> Guanosine + Orthophosphate (R01227, EC 3.1.3.5). Catalysed by 5'/3'-nucleotidase: AQ619_11295.
(2) Guanosine <=> Guanine. Guanosine + Orthophosphate <=> Guanine + alpha-D-Ribose 1-phosphate (R02147, EC 2.4.2.1). Catalysed by purine-nucleoside/S-methyl-5'-thioadenosine phosphorylase / adenosine deaminase: AQ619_01825.
(3) Guanine => Xanthine. Guanine + H2O <=> Xanthine + Ammonia (R01676, EC 3.5.4.3). Catalysed by guanine deaminase: AQ619_04445.
(4) Xanthine => Urate. Reaction R02103 (AQ619_04430, AQ619_04435), as in step 7 of module M00958.

Further reactions:
AMP => Adenine. AMP + H2O <=> Adenine + D-Ribose 5-phosphate (R00182, EC 3.2.2.4). Catalysed by AMP nucleosidase: AQ619_01210.
Adenine => Hypoxanthine. Adenine + H2O <=> Hypoxanthine + Ammonia (R01244, EC 3.5.4.2). Catalysed by adenine deaminase: AQ619_14695.
Hypoxanthine => IMP. IMP + Diphosphate <=> Hypoxanthine + 5-Phospho-alpha-D-ribose 1-diphosphate (R01132, EC 2.4.2.8). Catalysed by hypoxanthine phosphoribosyltransferase: AQ619_10775.
dGTP => Deoxyguanosine. dGTP + H2O <=> Deoxyguanosine + Triphosphate (R01856, EC 3.1.5.1). Catalysed by dGTPase: AQ619_11345.
dGMP => Deoxyguanosine. dGMP + H2O <=> Deoxyguanosine + Orthophosphate (R01968, EC 3.1.3.5, 3.1.3.89). Catalysed by 5'/3'-nucleotidase: AQ619_11295; 5'-nucleotidase: AQ619_09605.
Guanine => GMP. GMP + Diphosphate <=> Guanine + 5-Phospho-alpha-D-ribose 1-diphosphate (R01229, EC 2.4.2.8). Catalysed by hypoxanthine phosphoribosyltransferase: AQ619_10775.
dGMP <=> dGDP. ATP + dGMP <=> ADP + dGDP (R02090, EC 2.7.4.8). Catalysed by guanylate kinase: AQ619_08205.
Uracil => UMP. UMP + Diphosphate <=> Uracil + 5-Phospho-alpha-D-ribose 1-diphosphate (R00966, EC 2.4.2.9). Catalysed by uracil phosphoribosyltransferase: AQ619_06120.
UMP => Uridine. UMP + H2O <=> Uridine + Orthophosphate (R00963, EC 3.1.3.5). Catalysed by 5'/3'-nucleotidase: AQ619_11295.
CMP => Cytidine. CMP + H2O <=> Cytidine + Orthophosphate (R00511, EC 3.1.3.5). Catalysed by 5'/3'-nucleotidase: AQ619_11295.
CMP <=> CDP. ATP + CMP <=> ADP + CDP (R00512, EC 2.7.4.25). Catalysed by CMP/dCMP kinase: AQ619_17030.
Cytidine => Uridine. Cytidine + H2O <=> Uridine + Ammonia (R01878, EC 3.5.4.5). Catalysed by cytidine deaminase: AQ619_13310.
dUMP => dUDP. ATP + dUMP <=> ADP + dUDP (R02098, EC 2.7.4.9). Catalysed by dTMP kinase: AQ619_08750.
dUMP => Deoxyuridine. dUMP + H2O <=> Deoxyuridine + Orthophosphate (R02102, EC 3.1.3.5, 3.1.3.89). Catalysed by 5'/3'-nucleotidase: AQ619_11295; 5'-nucleotidase: AQ619_09605.
dCMP => Deoxycytidine. dCMP + H2O <=> Deoxycytidine + Orthophosphate (R01664, EC 3.1.3.5, 3.1.3.89). Catalysed by 5'/3'-nucleotidase: AQ619_11295; 5'-nucleotidase: AQ619_09605.
dCMP <=> dCDP. ATP + dCMP <=> ADP + dCDP (R01665, EC 2.7.4.25). Catalysed by CMP/dCMP kinase: AQ619_17030.
Deoxycytidine => Deoxyuridine. Deoxycytidine + H2O <=> Deoxyuridine + Ammonia (R02485, EC 3.5.4.5). Catalysed by cytidine deaminase: AQ619_13310.
dCTP => dUTP. dCTP + H2O <=> dUTP + Ammonia (R02325, EC 3.5.4.13). Catalysed by dCTP deaminase: AQ619_10920.
dTMP => Thymidine. dTMP + H2O <=> Thymidine + Orthophosphate (R01569, EC 3.1.3.5, 3.1.3.89). Catalysed by 5'/3'-nucleotidase: AQ619_11295; 5'-nucleotidase: AQ619_09605.
dTTP => dTMP. dTTP + H2O <=> dTMP + Diphosphate (R11323, EC 3.6.1.-). Catalysed by nucleoside triphosphate pyrophosphatase: AQ619_05700, AQ619_17775.
Adenosine <=> Adenine. Adenosine + Orthophosphate <=> Adenine + alpha-D-Ribose 1-phosphate (R01561, EC 2.4.2.1). Catalysed by purine-nucleoside/S-methyl-5'-thioadenosine phosphorylase / adenosine deaminase: AQ619_01825.
Xanthine => Xanthosine 5'-phosphate. Xanthosine 5'-phosphate + Diphosphate <=> Xanthine + 5-Phospho-alpha-D-ribose 1-diphosphate (R02142, EC 2.4.2.8). Catalysed by hypoxanthine phosphoribosyltransferase: AQ619_10775.
Xanthosine 5'-phosphate => Xanthosine. Xanthosine 5'-phosphate + H2O <=> Xanthosine + Orthophosphate (R02719, EC 3.1.3.5). Catalysed by 5'/3'-nucleotidase: AQ619_11295.
UTP => UMP. UTP + H2O <=> UMP + Diphosphate (R00662, EC 3.6.1.-). Catalysed by nucleoside triphosphate pyrophosphatase: AQ619_05700, AQ619_17775.
CTP => CMP. CTP + H2O <=> CMP + Diphosphate (R00515, EC 3.6.1.-). Catalysed by nucleoside triphosphate pyrophosphatase: AQ619_05700, AQ619_17775.
XTP => Xanthosine 5'-phosphate. XTP + H2O <=> Xanthosine 5'-phosphate + Diphosphate (R02720, EC 3.6.1.66). Catalysed by XTP/dITP diphosphohydrolase: AQ619_16405.
dIDP <=> dITP. ATP + dIDP <=> ADP + dITP (R03530, EC 2.7.4.6). Catalysed by nucleoside-diphosphate kinase: ndk.
dITP => 2'-Deoxyinosine 5'-phosphate. dITP + H2O <=> 2'-Deoxyinosine 5'-phosphate + Diphosphate (R03531, EC 3.6.1.66). Catalysed by XTP/dITP diphosphohydrolase: AQ619_16405.
2'-Deoxyinosine 5'-phosphate => Deoxyinosine. 2'-Deoxyinosine 5'-phosphate + H2O <=> Deoxyinosine + Orthophosphate (R12958, EC 3.1.3.5, 3.1.3.89). Catalysed by 5'/3'-nucleotidase: AQ619_11295; 5'-nucleotidase: AQ619_09605.
IDP <=> ITP. ATP + IDP <=> ADP + ITP (R00722, EC 2.7.4.6). Catalysed by nucleoside-diphosphate kinase: ndk.
dAMP <=> dADP. ATP + dAMP <=> ADP + dADP (R01547, EC 2.7.4.3). Catalysed by adenylate kinase: AQ619_06325.
dAMP => Deoxyadenosine. dAMP + H2O <=> Deoxyadenosine + Orthophosphate (R02088, EC 3.1.3.5, 3.1.3.89). Catalysed by 5'/3'-nucleotidase: AQ619_11295; 5'-nucleotidase: AQ619_09605.

Modules complete in this genome:
Adenine ribonucleotide biosynthesis, IMP => ADP,ATP (M00049)
Guanine ribonucleotide biosynthesis, IMP => GDP,GTP (M00050)
Pyrimidine ribonucleotide biosynthesis, UMP => UDP/UTP,CDP/CTP (M00052)
Deoxyribonucleotide biosynthesis, ADP/GDP/CDP/UDP => dATP/dGTP/dCTP/dUTP (M00053)
Pyrimidine deoxyribonucleotide biosynthesis, UDP => dTTP (M00938)
Guanine ribonucleotide degradation, GMP => Urate (M00959)
Adenine ribonucleotide degradation, AMP => Urate (M00958)
